Transport, periplasmatic in Escherichia coli ETEC H10407 (part 6 of 6)
Subsystem of AGORA2 Escherichia coli ETEC H10407, a genome-scale metabolic model of Escherichia coli ETEC H10407, version 2.01. It holds 1168 reactions.

- SCH 57871 [cytosol] -> SCH 57871 [periplasm]. beta-glucuronidase reaction product export SCH 57871, periplasmatic, no gene assigned.
- SCH 57871 [extracellular space] <-> SCH 57871 [periplasm]. SCH 57871 diffusion extracellular to periplasm, no gene assigned.
- selenite [extracellular space] <-> selenite [periplasm]. selenite diffusion extracellular to periplasm, no gene assigned.
- selenate [extracellular space] <-> selenate [periplasm]. selenate diffusion extracellular to periplasm, no gene assigned.
- D-serine [extracellular space] <-> D-serine [periplasm]. D-serine diffusion extracellular to periplasm, no gene assigned.
- proton [periplasm] + D-serine [periplasm] <-> proton [cytosol] + D-serine [cytosol]. d_Serine transport via proton symport, periplasmatic, no gene assigned.
- L-serine [extracellular space] <-> L-serine [periplasm]. L-serine diffusion extracellular to periplasm, no gene assigned.
- proton [periplasm] + L-serine [periplasm] -> proton [cytosol] + L-serine [cytosol]. Major Facilitator (Mfs) Tcdb:2.A.18.8.1, periplasmatic, no gene assigned.
- L-serine [periplasm] <-> L-serine [cytosol]. Major Facilitator (Mfs) Tcdb:2.A.1.44.1, periplasmatic, no gene assigned.
- Nw 1689 Acyl Glucuronide [extracellular space] <-> Nw 1689 Acyl Glucuronide [periplasm]. Nw 1689 Acyl Glucuronide diffusion extracellular to periplasm, no gene assigned.
- proton [periplasm] + Nw 1689 Acyl Glucuronide [periplasm] -> proton [cytosol] + Nw 1689 Acyl Glucuronide [cytosol]. Glucuronate transport in via proton symport Nw 1689 Acyl Glucuronide, periplasmatic, no gene assigned.
- Nw 1689 (N-Dealkylated Safinamide) [cytosol] -> Nw 1689 (N-Dealkylated Safinamide) [periplasm]. beta-glucuronidase reaction product export Nw 1689 (N-Dealkylated Safinamide), periplasmatic, no gene assigned.
- Nw 1689 (N-Dealkylated Safinamide) [extracellular space] <-> Nw 1689 (N-Dealkylated Safinamide) [periplasm]. Nw 1689 (N-Dealkylated Safinamide) diffusion extracellular to periplasm, no gene assigned.
- Sulfathiazole Glucuronide [extracellular space] <-> Sulfathiazole Glucuronide [periplasm]. Sulfathiazole Glucuronide diffusion extracellular to periplasm, no gene assigned.
- proton [periplasm] + Sulfathiazole Glucuronide [periplasm] -> proton [cytosol] + Sulfathiazole Glucuronide [cytosol]. Glucuronate transport in via proton symport Sulfathiazole Glucuronide, periplasmatic, no gene assigned.
- Sulfathiazole [cytosol] -> Sulfathiazole [periplasm]. beta-glucuronidase reaction product export Sulfathiazole, periplasmatic, no gene assigned.
- Sulfathiazole [extracellular space] <-> Sulfathiazole [periplasm]. Sulfathiazole diffusion extracellular to periplasm, no gene assigned.
- Siroheme [extracellular space] <-> Siroheme [periplasm]. Siroheme diffusion extracellular to periplasm, no gene assigned.
- ATP [cytosol] + Water [cytosol] + Siroheme [periplasm] -> ADP [cytosol] + proton [cytosol] + hydrogenphosphate [cytosol] + Siroheme [cytosol]. Siroheme transport via ABC system, periplasmatic, no gene assigned.
- simvastatin-acyl-glucuronide [extracellular space] <-> simvastatin-acyl-glucuronide [periplasm]. simvastatin-acyl-glucuronide diffusion extracellular to periplasm, no gene assigned.
- proton [periplasm] + simvastatin-acyl-glucuronide [periplasm] -> proton [cytosol] + simvastatin-acyl-glucuronide [cytosol]. Glucuronate transport in via proton symport simvastatin-acyl-glucuronide, periplasmatic, no gene assigned.
- 2-Sulfamoylacetylphenol Glucuronide [extracellular space] <-> 2-Sulfamoylacetylphenol Glucuronide [periplasm]. 2-Sulfamoylacetylphenol Glucuronide diffusion extracellular to periplasm, no gene assigned.
- proton [periplasm] + 2-Sulfamoylacetylphenol Glucuronide [periplasm] -> proton [cytosol] + 2-Sulfamoylacetylphenol Glucuronide [cytosol]. Glucuronate transport in via proton symport 2-Sulfamoylacetylphenol Glucuronide, periplasmatic, no gene assigned.
- 2-Sulfamoylacetylphenol [cytosol] -> 2-Sulfamoylacetylphenol [periplasm]. beta-glucuronidase reaction product export 2-Sulfamoylacetylphenol, periplasmatic, no gene assigned.
- 2-Sulfamoylacetylphenol [extracellular space] <-> 2-Sulfamoylacetylphenol [periplasm]. 2-Sulfamoylacetylphenol diffusion extracellular to periplasm, no gene assigned.
- simvastatin dihydroxy acid form [cytosol] -> simvastatin dihydroxy acid form [periplasm]. beta-glucuronidase reaction product export simvastatin dihydroxy acid form, periplasmatic, no gene assigned.
- simvastatin dihydroxy acid form [extracellular space] <-> simvastatin dihydroxy acid form [periplasm]. simvastatin dihydroxy acid form diffusion extracellular to periplasm, no gene assigned.
- SN38 glucuronide [extracellular space] <-> SN38 glucuronide [periplasm]. SN38 glucuronide diffusion extracellular to periplasm, no gene assigned.
- proton [periplasm] + SN38 glucuronide [periplasm] -> proton [cytosol] + SN38 glucuronide [cytosol]. Glucuronate transport in via proton symport SN38 glucuronide, periplasmatic, no gene assigned.
- SN-38 [cytosol] -> SN-38 [periplasm]. beta-glucuronidase reaction product export SN-38 (active metabolite of irinotecan), periplasmatic, no gene assigned.
- SN-38 [extracellular space] <-> SN-38 [periplasm]. SN-38 diffusion extracellular to periplasm, no gene assigned.
- sulfate [extracellular space] <-> sulfate [periplasm]. sulfate diffusion extracellular to periplasm, no gene assigned.
- proton [periplasm] + sulfate [periplasm] <-> proton [cytosol] + sulfate [cytosol]. sulfate transport in via proton symport, periplasmatic, no gene assigned.
- ATP [cytosol] + Water [cytosol] + sulfate [periplasm] -> ADP [cytosol] + proton [cytosol] + hydrogenphosphate [cytosol] + sulfate [cytosol]. sulfate transport via ABC system, periplasmatic (EC 3.6.3.25), no gene assigned.
- Spermidine [extracellular space] <-> Spermidine [periplasm]. Spermidine diffusion extracellular to periplasm, no gene assigned.
- ATP [cytosol] + Water [cytosol] + Spermidine [periplasm] -> ADP [cytosol] + proton [cytosol] + hydrogenphosphate [cytosol] + Spermidine [cytosol]. spermidine transport via ABC system, periplasmatic (EC 3.6.3.31), no gene assigned.
- Spermidine [cytosol] -> Spermidine [periplasm]. spermidine excretion (cytosol to extracellular), periplasmatic, no gene assigned.
- Sulfinpyrazone Glucuronide [extracellular space] <-> Sulfinpyrazone Glucuronide [periplasm]. Sulfinpyrazone Glucuronide diffusion extracellular to periplasm, no gene assigned.
- proton [periplasm] + Sulfinpyrazone Glucuronide [periplasm] -> proton [cytosol] + Sulfinpyrazone Glucuronide [cytosol]. Glucuronate transport in via proton symport Sulfinpyrazone Glucuronide, periplasmatic, no gene assigned.
- Sulfinpyrazone Sulfone Glucuronide [extracellular space] <-> Sulfinpyrazone Sulfone Glucuronide [periplasm]. Sulfinpyrazone Sulfone Glucuronide diffusion extracellular to periplasm, no gene assigned.
- proton [periplasm] + Sulfinpyrazone Sulfone Glucuronide [periplasm] -> proton [cytosol] + Sulfinpyrazone Sulfone Glucuronide [cytosol]. Glucuronate transport in via proton symport Sulfinpyrazone Sulfone Glucuronide, periplasmatic, no gene assigned.
- Sulfinpyrazone Sulfone [cytosol] -> Sulfinpyrazone Sulfone [periplasm]. beta-glucuronidase reaction product export Sulfinpyrazone Sulfone, periplasmatic, no gene assigned.
- Sulfinpyrazone Sulfone [extracellular space] <-> Sulfinpyrazone Sulfone [periplasm]. Sulfinpyrazone Sulfone diffusion extracellular to periplasm, no gene assigned.
- Sulfinpyrazone [cytosol] -> Sulfinpyrazone [periplasm]. beta-glucuronidase reaction product export Sulfinpyrazone, periplasmatic, no gene assigned.
- Sulfinpyrazone [extracellular space] <-> Sulfinpyrazone [periplasm]. Sulfinpyrazone diffusion extracellular to periplasm, no gene assigned.
- Sitagliptin M3 (Ether Glucuronide Conjugate Of A Hydroxylated Derivative) [extracellular space] <-> Sitagliptin M3 (Ether Glucuronide Conjugate Of A Hydroxylated Derivative) [periplasm]. Sitagliptin M3 (Ether Glucuronide Conjugate Of A Hydroxylated Derivative) diffusion extracellular to periplasm, no gene assigned.
- proton [periplasm] + Sitagliptin M3 (Ether Glucuronide Conjugate Of A Hydroxylated Derivative) [periplasm] -> proton [cytosol] + Sitagliptin M3 (Ether Glucuronide Conjugate Of A Hydroxylated Derivative) [cytosol]. Glucuronate transport in via proton symport Sitagliptin M3 (Ether Glucuronide Conjugate Of A Hydroxylated Derivative), periplasm... <Preview truncated at 128 characters>, no gene assigned.
- Sitagliptin M4 (N-Carbomyl Glucuronide Conjugate) [extracellular space] <-> Sitagliptin M4 (N-Carbomyl Glucuronide Conjugate) [periplasm]. Sitagliptin M4 (N-Carbomyl Glucuronide Conjugate) diffusion extracellular to periplasm, no gene assigned.
- proton [periplasm] + Sitagliptin M4 (N-Carbomyl Glucuronide Conjugate) [periplasm] -> proton [cytosol] + Sitagliptin M4 (N-Carbomyl Glucuronide Conjugate) [cytosol]. Glucuronate transport in via proton symport Sitagliptin M4 (N-Carbomyl Glucuronide Conjugate), periplasmatic, no gene assigned.
- Sitagliptin [cytosol] -> Sitagliptin [periplasm]. beta-glucuronidase reaction product export Sitagliptin, periplasmatic, no gene assigned.
- Sitagliptin [extracellular space] <-> Sitagliptin [periplasm]. Sitagliptin diffusion extracellular to periplasm, no gene assigned.
- Stachyose [extracellular space] <-> Stachyose [periplasm]. Stachyose diffusion extracellular to periplasm, no gene assigned.
- ATP [cytosol] + Water [cytosol] + Stachyose [periplasm] -> ADP [cytosol] + proton [cytosol] + hydrogenphosphate [cytosol] + Stachyose [cytosol]. stachyose transport via ABC system (import), periplasmatic, no gene assigned.
- Sucrose [extracellular space] <-> Sucrose [periplasm]. Sucrose diffusion extracellular to periplasm, no gene assigned.
- Phosphoenolpyruvate [cytosol] + Sucrose [periplasm] -> Pyruvate [cytosol] + Sucrose 6-phosphate [cytosol]. sucrose transport via PEP:Pyr PTS, periplasmatic, no gene assigned.
- sulfoacetate [extracellular space] <-> sulfoacetate [periplasm]. sulfoacetate diffusion extracellular to periplasm, no gene assigned.
- ATP [cytosol] + Water [cytosol] + sulfoacetate [periplasm] -> ADP [cytosol] + proton [cytosol] + hydrogenphosphate [cytosol] + sulfoacetate [cytosol]. sulfoacetate transport via ABC system, periplasmatic, no gene assigned.
- S-4-Hydroxywarfarin Glucuronate [extracellular space] <-> S-4-Hydroxywarfarin Glucuronate [periplasm]. S-4-Hydroxywarfarin Glucuronate diffusion extracellular to periplasm, no gene assigned.
- S-4-Hydroxywarfarin Glucuronate [periplasm] + proton [periplasm] -> S-4-Hydroxywarfarin Glucuronate [cytosol] + proton [cytosol]. Glucuronate transport in via proton symport S-4-Hydroxywarfarin Glucuronate, periplasmatic, no gene assigned.
- S-4-Hydroxywarfarin [cytosol] -> S-4-Hydroxywarfarin [periplasm]. beta-glucuronidase reaction product export S-4-Hydroxywarfarin, periplasmatic, no gene assigned.
- S-4-Hydroxywarfarin [extracellular space] <-> S-4-Hydroxywarfarin [periplasm]. S-4-Hydroxywarfarin diffusion extracellular to periplasm, no gene assigned.
- S-6-Hydroxywarfarin Glucuronate [extracellular space] <-> S-6-Hydroxywarfarin Glucuronate [periplasm]. S-6-Hydroxywarfarin Glucuronate diffusion extracellular to periplasm, no gene assigned.
- S-6-Hydroxywarfarin Glucuronate [periplasm] + proton [periplasm] -> S-6-Hydroxywarfarin Glucuronate [cytosol] + proton [cytosol]. Glucuronate transport in via proton symport S-6-Hydroxywarfarin Glucuronate, periplasmatic, no gene assigned.
- S-6-Hydroxywarfarin [cytosol] -> S-6-Hydroxywarfarin [periplasm]. beta-glucuronidase reaction product export S-6-Hydroxywarfarin, periplasmatic, no gene assigned.
- S-6-Hydroxywarfarin [extracellular space] <-> S-6-Hydroxywarfarin [periplasm]. S-6-Hydroxywarfarin diffusion extracellular to periplasm, no gene assigned.
- D-Tagaturonate [extracellular space] <-> D-Tagaturonate [periplasm]. D-Tagaturonate diffusion extracellular to periplasm, no gene assigned.
- ATP [cytosol] + Water [cytosol] + D-Tagaturonate [periplasm] -> ADP [cytosol] + proton [cytosol] + hydrogenphosphate [cytosol] + D-Tagaturonate [cytosol]. D-Tagaturonate transport via ABC system, periplasmatic, no gene assigned.
- N-(2-Methyl-3-Chlorophenyl)-Anthranilic Acid [extracellular space] <-> N-(2-Methyl-3-Chlorophenyl)-Anthranilic Acid [periplasm]. N-(2-Methyl-3-Chlorophenyl)-Anthranilic Acid diffusion extracellular to periplasm, no gene assigned.
- proton [periplasm] + N-(2-Methyl-3-Chlorophenyl)-Anthranilic Acid [periplasm] -> proton [cytosol] + N-(2-Methyl-3-Chlorophenyl)-Anthranilic Acid [cytosol]. Glucuronate transport in via proton symport N-(2-Methyl-3-Chlorophenyl)-Anthranilic Acid, periplasmatic, no gene assigned.
- Taurine [extracellular space] <-> Taurine [periplasm]. Taurine diffusion extracellular to periplasm, no gene assigned.
- ATP [cytosol] + Water [cytosol] + Taurine [periplasm] -> ADP [cytosol] + proton [cytosol] + hydrogenphosphate [cytosol] + Taurine [cytosol]. taurine transport via ABC system, periplasmatic (EC 3.6.3.36), no gene assigned.
- taurocholate [extracellular space] <-> taurocholate [periplasm]. Taurocholate diffusion extracellular to periplasm, no gene assigned.
- taurochenodeoxycholate [extracellular space] <-> taurochenodeoxycholate [periplasm]. taurochenodeoxycholate diffusion extracellular to periplasm, no gene assigned.
- Taurodeoxycholic acid [extracellular space] <-> Taurodeoxycholic acid [periplasm]. Taurodeoxycholic acid diffusion extracellular to periplasm, no gene assigned.
- Troglitazone Glucuronide [extracellular space] <-> Troglitazone Glucuronide [periplasm]. Troglitazone Glucuronide diffusion extracellular to periplasm, no gene assigned.
- proton [periplasm] + Troglitazone Glucuronide [periplasm] -> proton [cytosol] + Troglitazone Glucuronide [cytosol]. Glucuronate transport in via proton symport Troglitazone Glucuronide, periplasmatic, no gene assigned.
- Troglitazone [cytosol] -> Troglitazone [periplasm]. beta-glucuronidase reaction product export Troglitazone, periplasmatic, no gene assigned.
- Troglitazone [extracellular space] <-> Troglitazone [periplasm]. Troglitazone diffusion extracellular to periplasm, no gene assigned.
- 5,6,7,8-Tetrahydrofolate [cytosol] -> 5,6,7,8-Tetrahydrofolate [periplasm]. Tetrahydrofolate secretion, periplasmatic, no gene assigned.
- 5,6,7,8-Tetrahydrofolate [extracellular space] <-> 5,6,7,8-Tetrahydrofolate [periplasm]. 5,6,7,8-Tetrahydrofolate diffusion extracellular to periplasm, no gene assigned.
- Thiamin [extracellular space] <-> Thiamin [periplasm]. Thiamin diffusion extracellular to periplasm, no gene assigned.
- ATP [cytosol] + Water [cytosol] + Thiamin [periplasm] -> ADP [cytosol] + proton [cytosol] + hydrogenphosphate [cytosol] + Thiamin [cytosol]. thiamine transport via ABC system, periplasmatic, no gene assigned.
- Thiamin [cytosol] -> Thiamin [periplasm]. Thiamine export via diffusion, periplasmatic, no gene assigned.
- L-threonine [extracellular space] <-> L-threonine [periplasm]. L-threonine diffusion extracellular to periplasm, no gene assigned.
- proton [periplasm] + L-threonine [periplasm] <-> proton [cytosol] + L-threonine [cytosol]. L-threonine reversible transport via proton symport, periplasmatic, no gene assigned.
- thiomethyl-sulphoxide-conjugate-acetaminophen [cytosol] -> thiomethyl-sulphoxide-conjugate-acetaminophen [periplasm]. beta-glucuronidase reaction product export thiomethyl-sulphoxide-conjugate-acetaminophen, periplasmatic, no gene assigned.
- thiomethyl-sulphoxide-conjugate-acetaminophen [extracellular space] <-> thiomethyl-sulphoxide-conjugate-acetaminophen [periplasm]. thiomethyl-sulphoxide-conjugate-acetaminophen diffusion extracellular to periplasm, no gene assigned.
- Thymidine [extracellular space] <-> Thymidine [periplasm]. Thymidine diffusion extracellular to periplasm, no gene assigned.
- proton [periplasm] + Thymidine [periplasm] <-> proton [cytosol] + Thymidine [cytosol]. Thymidine Transport in via Proton Symport Reversible, periplasmatic, no gene assigned.
- Sodium [periplasm] + Thymidine [periplasm] -> Sodium [cytosol] + Thymidine [cytosol]. Thymidine Transport in via Sodium Symport, periplasmatic, no gene assigned.
- Tolfenamic Acid 1A [cytosol] -> Tolfenamic Acid 1A [periplasm]. beta-glucuronidase reaction product export Tolfenamic Acid 1A, periplasmatic, no gene assigned.
- Tolfenamic Acid 1A [extracellular space] <-> Tolfenamic Acid 1A [periplasm]. Tolfenamic Acid 1A diffusion extracellular to periplasm, no gene assigned.
- Tolfenamic Acid 1B [cytosol] -> Tolfenamic Acid 1B [periplasm]. beta-glucuronidase reaction product export Tolfenamic Acid 1B, periplasmatic, no gene assigned.
- Tolfenamic Acid 1B [extracellular space] <-> Tolfenamic Acid 1B [periplasm]. Tolfenamic Acid 1B diffusion extracellular to periplasm, no gene assigned.
- Tolfenamic Acid 1X [cytosol] -> Tolfenamic Acid 1X [periplasm]. beta-glucuronidase reaction product export Tolfenamic Acid 1X, periplasmatic, no gene assigned.
- Tolfenamic Acid 1X [extracellular space] <-> Tolfenamic Acid 1X [periplasm]. Tolfenamic Acid 1X diffusion extracellular to periplasm, no gene assigned.
- Tolfenamic Acid 2A [cytosol] -> Tolfenamic Acid 2A [periplasm]. beta-glucuronidase reaction product export Tolfenamic Acid 2A, periplasmatic, no gene assigned.
- Tolfenamic Acid 2A [extracellular space] <-> Tolfenamic Acid 2A [periplasm]. Tolfenamic Acid 2A diffusion extracellular to periplasm, no gene assigned.
- Tolfenamic Acid 2 [cytosol] -> Tolfenamic Acid 2 [periplasm]. beta-glucuronidase reaction product export Tolfenamic Acid 2, periplasmatic, no gene assigned.
- Tolfenamic Acid 2 [extracellular space] <-> Tolfenamic Acid 2 [periplasm]. Tolfenamic Acid 2 diffusion extracellular to periplasm, no gene assigned.
- Tolfenamic Acid 3 [cytosol] -> Tolfenamic Acid 3 [periplasm]. beta-glucuronidase reaction product export Tolfenamic Acid 3, periplasmatic, no gene assigned.
- Tolfenamic Acid 3 [extracellular space] <-> Tolfenamic Acid 3 [periplasm]. Tolfenamic Acid 3 diffusion extracellular to periplasm, no gene assigned.
- Tolfenamic Acid 4 [cytosol] -> Tolfenamic Acid 4 [periplasm]. beta-glucuronidase reaction product export Tolfenamic Acid 4, periplasmatic, no gene assigned.
- Tolfenamic Acid 4 [extracellular space] <-> Tolfenamic Acid 4 [periplasm]. Tolfenamic Acid 4 diffusion extracellular to periplasm, no gene assigned.
- N-(2-Hydroxymethyl-3-Chlorophenyl)-Anthranilic Acid [extracellular space] <-> N-(2-Hydroxymethyl-3-Chlorophenyl)-Anthranilic Acid [periplasm]. N-(2-Hydroxymethyl-3-Chlorophenyl)-Anthranilic Acid  diffusion extracellular to periplasm, no gene assigned.
- proton [periplasm] + N-(2-Hydroxymethyl-3-Chlorophenyl)-Anthranilic Acid [periplasm] -> proton [cytosol] + N-(2-Hydroxymethyl-3-Chlorophenyl)-Anthranilic Acid [cytosol]. Glucuronate transport in via proton symport N-(2-Hydroxymethyl-3-Chlorophenyl)-Anthranilic Acid, periplasmatic, no gene assigned.
- N-(2-Hydroxymethyl-3-Chloro-4-Hydroxyphenyl)-Anthranilic Acid [extracellular space] <-> N-(2-Hydroxymethyl-3-Chloro-4-Hydroxyphenyl)-Anthranilic Acid [periplasm]. N-(2-Hydroxymethyl-3-Chloro-4-Hydroxyphenyl)-Anthranilic Acid  diffusion extracellular to periplasm, no gene assigned.
- proton [periplasm] + N-(2-Hydroxymethyl-3-Chloro-4-Hydroxyphenyl)-Anthranilic Acid [periplasm] -> proton [cytosol] + N-(2-Hydroxymethyl-3-Chloro-4-Hydroxyphenyl)-Anthranilic Acid [cytosol]. Glucuronate transport in via proton symport N-(2-Hydroxymethyl-3-Chloro-4-Hydroxyphenyl)-Anthranilic Acid, periplasmatic, no gene assigned.
- N-(2-Formyl-3-Chlorophenyl) Anthranilic Acid [extracellular space] <-> N-(2-Formyl-3-Chlorophenyl) Anthranilic Acid [periplasm]. N-(2-Formyl-3-Chlorophenyl) Anthranilic Acid  diffusion extracellular to periplasm, no gene assigned.
- proton [periplasm] + N-(2-Formyl-3-Chlorophenyl) Anthranilic Acid [periplasm] -> proton [cytosol] + N-(2-Formyl-3-Chlorophenyl) Anthranilic Acid [cytosol]. Glucuronate transport in via proton symport N-(2-Formyl-3-Chlorophenyl) Anthranilic Acid, periplasmatic, no gene assigned.
- Tolfenamic Acid M4A [extracellular space] <-> Tolfenamic Acid M4A [periplasm]. Tolfenamic Acid M4A diffusion extracellular to periplasm, no gene assigned.
- proton [periplasm] + Tolfenamic Acid M4A [periplasm] -> proton [cytosol] + Tolfenamic Acid M4A [cytosol]. Glucuronate transport in via proton symport Tolfenamic Acid M4A, periplasmatic, no gene assigned.
- N-(2-Methyl-3- Chloro-4-Hydroxyphenyl)-Anthranilic Acid [extracellular space] <-> N-(2-Methyl-3- Chloro-4-Hydroxyphenyl)-Anthranilic Acid [periplasm]. N-(2-Methyl-3- Chloro-4-Hydroxyphenyl)-Anthranilic Acid  diffusion extracellular to periplasm, no gene assigned.
- proton [periplasm] + N-(2-Methyl-3- Chloro-4-Hydroxyphenyl)-Anthranilic Acid [periplasm] -> proton [cytosol] + N-(2-Methyl-3- Chloro-4-Hydroxyphenyl)-Anthranilic Acid [cytosol]. Glucuronate transport in via proton symport N-(2-Methyl-3- Chloro-4-Hydroxyphenyl)-Anthranilic Acid, periplasmatic, no gene assigned.
- Tolfenamic Acid M5A [extracellular space] <-> Tolfenamic Acid M5A [periplasm]. Tolfenamic Acid M5A diffusion extracellular to periplasm, no gene assigned.
- proton [periplasm] + Tolfenamic Acid M5A [periplasm] -> proton [cytosol] + Tolfenamic Acid M5A [cytosol]. Glucuronate transport in via proton symport Tolfenamic Acid M5A, periplasmatic, no gene assigned.
- Tolfenamic Acid M5B [extracellular space] <-> Tolfenamic Acid M5B [periplasm]. Tolfenamic Acid M5B diffusion extracellular to periplasm, no gene assigned.
- proton [periplasm] + Tolfenamic Acid M5B [periplasm] -> proton [cytosol] + Tolfenamic Acid M5B [cytosol]. Glucuronate transport in via proton symport Tolfenamic Acid M5B, periplasmatic, no gene assigned.
- N-(2-Methyl-3-Chloro-5-Hydroxyphenyl)-Anthranilic Acid [extracellular space] <-> N-(2-Methyl-3-Chloro-5-Hydroxyphenyl)-Anthranilic Acid [periplasm]. N-(2-Methyl-3-Chloro-5-Hydroxyphenyl)-Anthranilic Acid  diffusion extracellular to periplasm, no gene assigned.
- proton [periplasm] + N-(2-Methyl-3-Chloro-5-Hydroxyphenyl)-Anthranilic Acid [periplasm] -> proton [cytosol] + N-(2-Methyl-3-Chloro-5-Hydroxyphenyl)-Anthranilic Acid [cytosol]. Glucuronate transport in via proton symport N-(2-Methyl-3-Chloro-5-Hydroxyphenyl)-Anthranilic Acid, periplasmatic, no gene assigned.
- N-(2-Methyl-3-Chloro-5-Hydroxyphenyl)-Anthranilic Acid [cytosol] -> N-(2-Methyl-3-Chloro-5-Hydroxyphenyl)-Anthranilic Acid [periplasm]. beta-glucuronidase reaction product export N-(2-Methyl-3-Chloro-5-Hydroxyphenyl)-Anthranilic Acid, periplasmatic, no gene assigned.
- N-(2-Carboxy-3-Chlorophenyl)-Anthranilic Acid [extracellular space] <-> N-(2-Carboxy-3-Chlorophenyl)-Anthranilic Acid [periplasm]. N-(2-Carboxy-3-Chlorophenyl)-Anthranilic Acid  diffusion extracellular to periplasm, no gene assigned.
- proton [periplasm] + N-(2-Carboxy-3-Chlorophenyl)-Anthranilic Acid [periplasm] -> proton [cytosol] + N-(2-Carboxy-3-Chlorophenyl)-Anthranilic Acid [cytosol]. Glucuronate transport in via proton symport N-(2-Carboxy-3-Chlorophenyl)-Anthranilic Acid, periplasmatic, no gene assigned.
- N-(2-Methyl-3-Chloro-4-Metoxyphenyl)-Anthranilic Acid [extracellular space] <-> N-(2-Methyl-3-Chloro-4-Metoxyphenyl)-Anthranilic Acid [periplasm]. N-(2-Methyl-3-Chloro-4-Metoxyphenyl)-Anthranilic Acid  diffusion extracellular to periplasm, no gene assigned.
- proton [periplasm] + N-(2-Methyl-3-Chloro-4-Metoxyphenyl)-Anthranilic Acid [periplasm] -> proton [cytosol] + N-(2-Methyl-3-Chloro-4-Metoxyphenyl)-Anthranilic Acid [cytosol]. Glucuronate transport in via proton symport N-(2-Methyl-3-Chloro-4-Metoxyphenyl)-Anthranilic Acid, periplasmatic, no gene assigned.
- Tolfenamic Acid [cytosol] -> Tolfenamic Acid [periplasm]. beta-glucuronidase reaction product export Tolfenamic Acid, periplasmatic, no gene assigned.
- Tolfenamic Acid [extracellular space] <-> Tolfenamic Acid [periplasm]. Tolfenamic Acid diffusion extracellular to periplasm, no gene assigned.
- Telmisartan Glucuronide [extracellular space] <-> Telmisartan Glucuronide [periplasm]. Telmisartan Glucuronide diffusion extracellular to periplasm, no gene assigned.
- proton [periplasm] + Telmisartan Glucuronide [periplasm] -> proton [cytosol] + Telmisartan Glucuronide [cytosol]. Glucuronate transport in via proton symport Telmisartan Glucuronide, periplasmatic, no gene assigned.
- Telmisartan [cytosol] -> Telmisartan [periplasm]. beta-glucuronidase reaction product export Telmisartan, periplasmatic, no gene assigned.
- Telmisartan [extracellular space] <-> Telmisartan [periplasm]. Telmisartan diffusion extracellular to periplasm, no gene assigned.
- thiomethyl-conjugate-acetaminophen [cytosol] -> thiomethyl-conjugate-acetaminophen [periplasm]. beta-glucuronidase reaction product export thiomethyl-conjugate-acetaminophen, periplasmatic, no gene assigned.
- thiomethyl-conjugate-acetaminophen [extracellular space] <-> thiomethyl-conjugate-acetaminophen [periplasm]. thiomethyl-conjugate-acetaminophen diffusion extracellular to periplasm, no gene assigned.
- Trimethylamine N-oxide [extracellular space] <-> Trimethylamine N-oxide [periplasm]. Trimethylamine N-oxide diffusion extracellular to periplasm, no gene assigned.
- trimethylamine [extracellular space] <-> trimethylamine [periplasm]. trimethylamine diffusion extracellular to periplasm, no gene assigned.
- Tolcapone N-Acetyl Amino Glucuronide [extracellular space] <-> Tolcapone N-Acetyl Amino Glucuronide [periplasm]. Tolcapone N-Acetyl Amino Glucuronide diffusion extracellular to periplasm, no gene assigned.
- proton [periplasm] + Tolcapone N-Acetyl Amino Glucuronide [periplasm] -> proton [cytosol] + Tolcapone N-Acetyl Amino Glucuronide [cytosol]. Glucuronate transport in via proton symport Tolcapone N-Acetyl Amino Glucuronide, periplasmatic, no gene assigned.
- Tolcapone N-Acetyl Amino Metabolite [cytosol] -> Tolcapone N-Acetyl Amino Metabolite [periplasm]. beta-glucuronidase reaction product export Tolcapone N-Acetyl Amino Metabolite, periplasmatic, no gene assigned.
- Tolcapone N-Acetyl Amino Metabolite [extracellular space] <-> Tolcapone N-Acetyl Amino Metabolite [periplasm]. Tolcapone N-Acetyl Amino Metabolite diffusion extracellular to periplasm, no gene assigned.
- Tolcapone Amine Glucuronide [extracellular space] <-> Tolcapone Amine Glucuronide [periplasm]. Tolcapone Amine Glucuronide diffusion extracellular to periplasm, no gene assigned.
- proton [periplasm] + Tolcapone Amine Glucuronide [periplasm] -> proton [cytosol] + Tolcapone Amine Glucuronide [cytosol]. Glucuronate transport in via proton symport Tolcapone Amine Glucuronide, periplasmatic, no gene assigned.
- Tolcapone Amine Derivative [cytosol] -> Tolcapone Amine Derivative [periplasm]. beta-glucuronidase reaction product export Tolcapone Amine Derivative, periplasmatic, no gene assigned.
- Tolcapone Amine Derivative [extracellular space] <-> Tolcapone Amine Derivative [periplasm]. Tolcapone Amine Derivative diffusion extracellular to periplasm, no gene assigned.
- Tolcapone 3-Beta-D-Glucuronide [extracellular space] <-> Tolcapone 3-Beta-D-Glucuronide [periplasm]. Tolcapone 3-Beta-D-Glucuronide diffusion extracellular to periplasm, no gene assigned.
- proton [periplasm] + Tolcapone 3-Beta-D-Glucuronide [periplasm] -> proton [cytosol] + Tolcapone 3-Beta-D-Glucuronide [cytosol]. Glucuronate transport in via proton symport Tolcapone 3-Beta-D-Glucuronide, periplasmatic, no gene assigned.
- Tolcapone [cytosol] -> Tolcapone [periplasm]. beta-glucuronidase reaction product export Tolcapone?Ñ?è, periplasmatic, no gene assigned.
- Tolcapone [extracellular space] <-> Tolcapone [periplasm]. Tolcapone?Ñ?è diffusion extracellular to periplasm, no gene assigned.
- Tempol Hydroxylamine [cytosol] -> Tempol Hydroxylamine [periplasm]. beta-glucuronidase reaction product export Tempol Hydroxylamine, periplasmatic, no gene assigned.
- Tempol Hydroxylamine [extracellular space] <-> Tempol Hydroxylamine [periplasm]. Tempol Hydroxylamine diffusion extracellular to periplasm, no gene assigned.
- Tempol 1-O-Glucuronide And 4-O-Glucoside [extracellular space] <-> Tempol 1-O-Glucuronide And 4-O-Glucoside [periplasm]. Tempol 1-O-Glucuronide And 4-O-Glucoside diffusion extracellular to periplasm, no gene assigned.
- proton [periplasm] + Tempol 1-O-Glucuronide And 4-O-Glucoside [periplasm] -> proton [cytosol] + Tempol 1-O-Glucuronide And 4-O-Glucoside [cytosol]. Glucuronate transport in via proton symport Tempol 1-O-Glucuronide And 4-O-Glucoside, periplasmatic, no gene assigned.
- Tempol 4-O-Glucuronide [extracellular space] <-> Tempol 4-O-Glucuronide [periplasm]. Tempol 4-O-Glucuronide diffusion extracellular to periplasm, no gene assigned.
- proton [periplasm] + Tempol 4-O-Glucuronide [periplasm] -> proton [cytosol] + Tempol 4-O-Glucuronide [cytosol]. Glucuronate transport in via proton symport Tempol 4-O-Glucuronide, periplasmatic, no gene assigned.
- Tempol 4-O-Glucoside [cytosol] -> Tempol 4-O-Glucoside [periplasm]. beta-glucuronidase reaction product export Tempol 4-O-Glucoside, periplasmatic, no gene assigned.
- Tempol 4-O-Glucoside [extracellular space] <-> Tempol 4-O-Glucoside [periplasm]. Tempol 4-O-Glucoside diffusion extracellular to periplasm, no gene assigned.
- Trehalose [extracellular space] <-> Trehalose [periplasm]. Trehalose diffusion extracellular to periplasm, no gene assigned.
- Phosphoenolpyruvate [cytosol] + Trehalose [periplasm] -> Pyruvate [cytosol] + alpha,alpha-Trehalose 6-phosphate [cytosol]. trehalose transport via PEP:Pyr PTS, periplasmatic (EC 2.7.1.69), no gene assigned.
- L-tryptophan [extracellular space] <-> L-tryptophan [periplasm]. L-tryptophan diffusion extracellular to periplasm, no gene assigned.
- proton [periplasm] + L-tryptophan [periplasm] <-> proton [cytosol] + L-tryptophan [cytosol]. L-tryptophan reversible transport via proton symport, periplasmatic, no gene assigned.
- thiomethyl-sulphoxide-acetaminophen-glucuronide [extracellular space] <-> thiomethyl-sulphoxide-acetaminophen-glucuronide [periplasm]. thiomethyl-sulphoxide-acetaminophen-glucuronide diffusion extracellular to periplasm, no gene assigned.
- proton [periplasm] + thiomethyl-sulphoxide-acetaminophen-glucuronide [periplasm] -> proton [cytosol] + thiomethyl-sulphoxide-acetaminophen-glucuronide [cytosol]. Glucuronate transport in via proton symport thiomethyl-sulphoxide-acetaminophen-glucuronide, periplasmatic, no gene assigned.
- thiosulfate(2-) [extracellular space] <-> thiosulfate(2-) [periplasm]. thiosulfate(2-) diffusion extracellular to periplasm, no gene assigned.
- ATP [cytosol] + Water [cytosol] + thiosulfate(2-) [periplasm] -> ADP [cytosol] + proton [cytosol] + hydrogenphosphate [cytosol] + thiosulfate(2-) [cytosol]. thiosulfate transport via ABC system, periplasmatic (EC 3.6.3.25), no gene assigned.
- tetradecanoate (n-C14:0) [extracellular space] <-> tetradecanoate (n-C14:0) [periplasm]. tetradecanoate (n-C14:0) diffusion extracellular to periplasm, no gene assigned.
- proton [periplasm] + tetradecanoate (n-C14:0) [periplasm] -> proton [cytosol] + tetradecanoate (n-C14:0) [cytosol]. Tetradecanoate transport via proton symport, periplasmatic, no gene assigned.
- L-tyrosine [extracellular space] <-> L-tyrosine [periplasm]. L-tyrosine diffusion extracellular to periplasm, no gene assigned.
- proton [periplasm] + L-tyrosine [periplasm] <-> proton [cytosol] + L-tyrosine [cytosol]. L-tyrosine reversible transport via proton symport, periplasmatic, no gene assigned.
- uracil [extracellular space] <-> uracil [periplasm]. uracil diffusion extracellular to periplasm, no gene assigned.
- proton [periplasm] + uracil [periplasm] -> proton [cytosol] + uracil [cytosol]. uracil transport in via proton symport, periplasmatic, no gene assigned.
- Urea [extracellular space] <-> Urea [periplasm]. Urea diffusion extracellular to periplasm, no gene assigned.
- Urea [periplasm] <-> Urea [cytosol]. Urea Transport via Facilitate Diffusion, periplasmatic, no gene assigned.
- Uridine [extracellular space] <-> Uridine [periplasm]. Uridine diffusion extracellular to periplasm, no gene assigned.
- proton [periplasm] + Uridine [periplasm] <-> proton [cytosol] + Uridine [cytosol]. Uridine Transport in via Proton Symport Reversible, periplasmatic, no gene assigned.
- Sodium [periplasm] + Uridine [periplasm] -> Sodium [cytosol] + Uridine [cytosol]. Uridine Transport in via Sodium Symport, periplasmatic, no gene assigned.
- L-valine [extracellular space] <-> L-valine [periplasm]. L-valine diffusion extracellular to periplasm, no gene assigned.
- ATP [cytosol] + Water [cytosol] + L-valine [periplasm] -> ADP [cytosol] + proton [cytosol] + hydrogenphosphate [cytosol] + L-valine [cytosol]. L-valine transport via ABC system, periplasmatic, no gene assigned.
- proton [periplasm] + L-valine [periplasm] <-> proton [cytosol] + L-valine [cytosol]. L-valine reversible transport via proton symport, periplasmatic, no gene assigned.
- Sodium [periplasm] + L-valine [periplasm] -> Sodium [cytosol] + L-valine [cytosol]. L-Valine Transport in via Sodium Symport, periplasmatic, no gene assigned.
- Xanthine [extracellular space] <-> Xanthine [periplasm]. Xanthine diffusion extracellular to periplasm, no gene assigned.
- proton [periplasm] + Xanthine [periplasm] -> proton [cytosol] + Xanthine [cytosol]. xanthine transport in via proton symport, periplasmatic, no gene assigned.
- xanthosine [extracellular space] <-> xanthosine [periplasm]. xanthosine diffusion extracellular to periplasm, no gene assigned.
- proton [periplasm] + xanthosine [periplasm] <-> proton [cytosol] + xanthosine [cytosol]. Xanthosine transport via proton symport (periplasm), periplasmatic, no gene assigned.
- aldehydo-D-xylose [extracellular space] <-> aldehydo-D-xylose [periplasm]. aldehydo-D-xylose diffusion extracellular to periplasm, no gene assigned.
- ATP [cytosol] + Water [cytosol] + aldehydo-D-xylose [periplasm] -> ADP [cytosol] + proton [cytosol] + hydrogenphosphate [cytosol] + aldehydo-D-xylose [cytosol]. D-xylose transport via ABC system, periplasmatic, no gene assigned.
- aldehydo-D-xylose [periplasm] <-> aldehydo-D-xylose [cytosol]. D-Xylose Reversible Transport, periplasmatic, no gene assigned.
- Zinc [extracellular space] <-> Zinc [periplasm]. Zinc diffusion extracellular to periplasm, no gene assigned.
- ATP [cytosol] + Water [cytosol] + Zinc [periplasm] -> ADP [cytosol] + proton [cytosol] + hydrogenphosphate [cytosol] + Zinc [cytosol]. zinc transport via ABC system, periplasmatic (EC 3.6.3.5), no gene assigned.